One subsystem of blankName (QuantitativeBiology/ai-hackathon-humangem), a genome-scale metabolic model of Homo sapiens: 10 reactions and 10 genes.

1. 3-sulfino-L-alanine:2-oxoglutarate aminotransferase, EC 2.6.1.1
   3-sulfinoalanine + AKG + H+ -> 3-sulfinylpyruvic acid + glutamate  (cytosol)
   Genes: GOT1
   Rhea 70295; KEGG R02619

2. MAR03851
   3-sulfinylpyruvic acid + H2O -> H+ + pyruvate + sulfite  (cytosol)
   KEGG R04861; MetaNetX MNXR109172

3. MAR03866
   3-sulfinylpyruvic acid + H2O -> H+ + pyruvate + sulfite  (mitochondria)
   KEGG R04861

4. MAR03915, EC 2.1.1.8
   SAM + THF -> 5-methyl-THF + SAH  (cytosol)
   Genes: HNMT

5. 3'-phospho-5'-adenylyl sulfate 3'-phosphohydrolase, EC 3.1.3.7
   H2O + PAPS -> adenylyl sulfate + Pi  (cytosol)
   Genes: BPNT2 or BPNT1
   Evidence: PMID 10224133
   KEGG R00508; MetaNetX MNXR96322

6. MAR04188
   2 H+ + 4 NADPH + PAPS -> activated sulphur + 3 H2O + 4 NADP+ + PAP  (cytosol)
   MetaNetX MNXR105460

7. adenosine-3',5'-bisphosphate 3'-phosphohydrolase, EC 3.1.3.7
   H2O + PAP -> AMP + Pi  (cytosol)
   Genes: BPNT2 or BPNT1
   Evidence: PMID 10224133
   Rhea 10040; KEGG R00188; MetaNetX MNXR96321

8. S-adenosyl-L-methionine:sarcosine N-methyltransferase, EC 1.5.8.4
   dimethylglycine + H+ + SAH -> SAM + sarcosine  (cytosol)
   Genes: SARDH or DMGDH
   Rhea 15453; KEGG R07243; MetaNetX MNXR110928

9. MAR04840, EC 1.1.1.50
   H2O + H2S2O3 -> 2 H+ + H2S + sulfate  (cytosol)
   KEGG R00864; MetaNetX MNXR105387

10. MAR04842, EC 1.2.1.5
   SAM -> activated methyl group + SAH  (cytosol)
   Genes: ALDH3B1 or ALDH3A1 or ALDH3B2 or ALDH1A3
   MetaNetX MNXR105389

Genes: GOT1, HNMT, BPNT2, BPNT1, SARDH, DMGDH, ALDH3B1, ALDH3A1, ALDH3B2, ALDH1A3

Subsystem: Sulfur metabolism